ModelinRefCondition_1pyr5c_c (bgoli/cbmpy-dev): Sulfolipid Biosynthesis
Organism: an organism or community that the file does not name
10 reactions.
The model file names no subsystems; reactions are grouped by the subsystem or pathway that their identifiers have in BiGG, VMH, KEGG or MetaCyc, so a group may be only a fragment of its pathway.

reaction | equation | compartment | EC | gene rule | PMID
UDP-6-sulfo-6-deoxyglucose sulfohydrolase | H+ + UDPglucose + Sulfite → H2O + UDP-6-sulfoquinovose | cytosol | 3.13.1.1 | - | -
sulfoquinovosyltransferase  (n-C18_2) | H2O + 1,2-Diacyl-sn-glycerol (dioctadec-9-12-dienoyl, n-C18_2) + UDP-6-sulfoquinovose → H+ + UDP + Sulfoquinovosyldiacylglycerol (n-C18_2) | cytosol | - | - | -
sulfoquinovosyltransferase  (n-C18_0) | H2O + 1,2-Diacyl-sn-glycerol (dioctadecanoyl, n-C18_0) + UDP-6-sulfoquinovose → H+ + UDP + Sulfoquinovosyldiacylglycerol (n-C18_0) | cytosol | - | - | -
sulfoquinovosyltransferase  (n-C18_1) | H2O + 1,2-Diacyl-sn-glycerol (dioctadec-9-enoyl, n-C18_1) + UDP-6-sulfoquinovose → H+ + UDP + Sulfoquinovosyldiacylglycerol (n-C18_1) | cytosol | - | - | -
sulfoquinovosyltransferase  (n-C18_4) | H2O + 1,2-Diacyl-sn-glycerol (dioctadec-6-9-12-15-tetraenoyl, n-C18_4) + UDP-6-sulfoquinovose → H+ + UDP + Sulfoquinovosyldiacylglycerol (n-C18_4) | cytosol | - | - | -
sulfoquinovosyltransferase  (n-C18_3) | H2O + 1,2-Diacyl-sn-glycerol (dioctadec-9-12-15-trienoyl, n-C18_3) + UDP-6-sulfoquinovose → H+ + UDP + Sulfoquinovosyldiacylglycerol (n-C18_3) | cytosol | - | - | -
sulfoquinovosyltransferase  (n-C16_1) | H2O + 1,2-Diacyl-sn-glycerol (dihexadec-9-enoyl, n-C16_1) + UDP-6-sulfoquinovose → H+ + UDP + Sulfoquinovosyldiacylglycerol (n-C16_1) | cytosol | - | - | -
sulfoquinovosyltransferase  (n-C16_0) | H2O + 1,2-Diacyl-sn-glycerol (dihexadecanoyl, n-C16_0) + UDP-6-sulfoquinovose → H+ + UDP + Sulfoquinovosyldiacylglycerol (n-C16_0) | cytosol | - | - | -
sulfoquinovosyltransferase  (n-C18_1) | H2O + 1,2-Diacyl-sn-glycerol (dioctadec-11-enoyl, n-C18_1) + UDP-6-sulfoquinovose → H+ + UDP + Sulfoquinovosyldiacylglycerol (n-C18_1) | cytosol | - | - | -
sulfoquinovosyltransferase  (n-C18_3) | H2O + 1,2-Diacyl-sn-glycerol (dioctadec-6-9-12-trienoyl, n-C18_3) + UDP-6-sulfoquinovose → H+ + UDP + Sulfoquinovosyldiacylglycerol (n-C18_3) | cytosol | - | - | -